# Peptidoglycan biosynthesis - Leptospira interrogans serovar Lai 56601
KEGG pathway lil00550
Organism: Leptospira interrogans serovar Lai 56601 (Prokaryotes > Bacteria > Spirochaetota > Leptospira)
The steps and any description are KEGG's general ones. This genome's genes are matched to them by orthology.
Class: Metabolism > Glycan biosynthesis and metabolism

Reactions
- UDP-N-acetyl-alpha-D-glucosamine => UDP-N-acetyl-3-(1-carboxyvinyl)-D-glucosamine. Phosphoenolpyruvate + UDP-N-acetyl-alpha-D-glucosamine <=> UDP-N-acetyl-3-(1-carboxyvinyl)-D-glucosamine + Orthophosphate (R00660, EC 2.5.1.7). Catalysed by UDP-N-acetylglucosamine 1-carboxyvinyltransferase: murA (LA_4079).
- UDP-N-acetyl-3-(1-carboxyvinyl)-D-glucosamine => UDP-N-acetylmuramate. UDP-N-acetylmuramate + NAD+ <=> UDP-N-acetyl-3-(1-carboxyvinyl)-D-glucosamine + NADH + H+ (R03191, EC 1.3.1.98). Catalysed by UDP-N-acetylmuramate dehydrogenase: murB (LA_3930).
- UDP-N-acetylmuramate => UDP-N-acetylmuramoyl-L-alanine. ATP + UDP-N-acetylmuramate + L-Alanine <=> ADP + Orthophosphate + UDP-N-acetylmuramoyl-L-alanine (R03193, EC 6.3.2.8). Catalysed by UDP-N-acetylmuramate--alanine ligase: murC (LA_2051).
- UDP-N-acetylmuramoyl-L-alanine => UDP-N-acetylmuramoyl-L-alanyl-D-glutamate. ATP + UDP-N-acetylmuramoyl-L-alanine + D-Glutamate <=> ADP + Orthophosphate + UDP-N-acetylmuramoyl-L-alanyl-D-glutamate (R02783, EC 6.3.2.9). Catalysed by UDP-N-acetylmuramoylalanine--D-glutamate ligase: murD (LA_0838).
- UDP-N-acetylmuramoyl-L-alanyl-gamma-D-glutamyl-L-lysine + D-Alanyl-D-alanine => UDPMurNAc(oyl-L-Ala-D-gamma-Glu-L-Lys-D-Ala-D-Ala). ATP + UDP-N-acetylmuramoyl-L-alanyl-gamma-D-glutamyl-L-lysine + D-Alanyl-D-alanine <=> ADP + Orthophosphate + UDPMurNAc(oyl-L-Ala-D-gamma-Glu-L-Lys-D-Ala-D-Ala) (R04573, EC 6.3.2.10). Catalysed by UDP-N-acetylmuramoyl-tripeptide--D-alanyl-D-alanine ligase: murF (LA_1464).
- UDPMurNAc(oyl-L-Ala-D-gamma-Glu-L-Lys-D-Ala-D-Ala) + di-trans,poly-cis-Undecaprenyl phosphate => MurAc(oyl-L-Ala-D-gamma-Glu-L-Lys-D-Ala-D-Ala)-diphospho-undecaprenol. UDPMurNAc(oyl-L-Ala-D-gamma-Glu-L-Lys-D-Ala-D-Ala) + di-trans,poly-cis-Undecaprenyl phosphate <=> UMP + MurAc(oyl-L-Ala-D-gamma-Glu-L-Lys-D-Ala-D-Ala)-diphospho-undecaprenol (R05629, EC 2.7.8.13). Catalysed by phospho-N-acetylmuramoyl-pentapeptide-transferase: rfe (LA_2048).
- MurAc(oyl-L-Ala-D-gamma-Glu-L-Lys-D-Ala-D-Ala)-diphospho-undecaprenol => Undecaprenyl-diphospho-N-acetylmuramoyl-(N-acetylglucosamine)-L-alanyl-gamma-D-glutamyl-L-lysyl-D-alanyl-D-alanine. MurAc(oyl-L-Ala-D-gamma-Glu-L-Lys-D-Ala-D-Ala)-diphospho-undecaprenol + UDP-N-acetyl-alpha-D-glucosamine <=> Undecaprenyl-diphospho-N-acetylmuramoyl-(N-acetylglucosamine)-L-alanyl-gamma-D-glutamyl-L-lysyl-D-alanyl-D-alanine + UDP (R05662, EC 2.4.1.227). Catalysed by UDP-N-acetylglucosamine--N-acetylmuramyl-(pentapeptide) pyrophosphoryl-undecaprenol N-acetylglucosamine transferase: murG (LA_2050).
- UDP-N-acetylmuramoyl-L-alanyl-D-glutamate => UDP-N-acetylmuramoyl-L-alanyl-gamma-D-glutamyl-meso-2,6-diaminopimelate. ATP + UDP-N-acetylmuramoyl-L-alanyl-D-glutamate + meso-2,6-Diaminoheptanedioate <=> ADP + Orthophosphate + UDP-N-acetylmuramoyl-L-alanyl-gamma-D-glutamyl-meso-2,6-diaminopimelate (R02788, EC 6.3.2.13). Catalysed by UDP-N-acetylmuramoyl-L-alanyl-D-glutamate--2,6-diaminopimelate ligase: murE (LA_2047).
- UDP-N-acetylmuramoyl-L-alanyl-gamma-D-glutamyl-meso-2,6-diaminopimelate + D-Alanyl-D-alanine => UDP-N-acetylmuramoyl-L-alanyl-D-glutamyl-6-carboxy-L-lysyl-D-alanyl-D-alanine. ATP + UDP-N-acetylmuramoyl-L-alanyl-gamma-D-glutamyl-meso-2,6-diaminopimelate + D-Alanyl-D-alanine <=> ADP + Orthophosphate + UDP-N-acetylmuramoyl-L-alanyl-D-glutamyl-6-carboxy-L-lysyl-D-alanyl-D-alanine (R04617, EC 6.3.2.10). Catalysed by UDP-N-acetylmuramoyl-tripeptide--D-alanyl-D-alanine ligase: murF.
- UDP-N-acetylmuramoyl-L-alanyl-D-glutamyl-6-carboxy-L-lysyl-D-alanyl-D-alanine + di-trans,poly-cis-Undecaprenyl phosphate => Undecaprenyl-diphospho-N-acetylmuramoyl-L-alanyl-D-glutamyl-meso-2,6-diaminopimeloyl-D-alanyl-D-alanine. UDP-N-acetylmuramoyl-L-alanyl-D-glutamyl-6-carboxy-L-lysyl-D-alanyl-D-alanine + di-trans,poly-cis-Undecaprenyl phosphate <=> UMP + Undecaprenyl-diphospho-N-acetylmuramoyl-L-alanyl-D-glutamyl-meso-2,6-diaminopimeloyl-D-alanyl-D-alanine (R05630, EC 2.7.8.13). Catalysed by phospho-N-acetylmuramoyl-pentapeptide-transferase: rfe.
- Undecaprenyl-diphospho-N-acetylmuramoyl-L-alanyl-D-glutamyl-meso-2,6-diaminopimeloyl-D-alanyl-D-alanine => Undecaprenyl-diphospho-N-acetylmuramoyl-(N-acetylglucosamine)-L-alanyl-D-glutamyl-meso-2,6-diaminopimeloyl-D-alanyl-D-alanine. Undecaprenyl-diphospho-N-acetylmuramoyl-L-alanyl-D-glutamyl-meso-2,6-diaminopimeloyl-D-alanyl-D-alanine + UDP-N-acetyl-alpha-D-glucosamine <=> Undecaprenyl-diphospho-N-acetylmuramoyl-(N-acetylglucosamine)-L-alanyl-D-glutamyl-meso-2,6-diaminopimeloyl-D-alanyl-D-alanine + UDP (R05032, EC 2.4.1.227). Catalysed by UDP-N-acetylglucosamine--N-acetylmuramyl-(pentapeptide) pyrophosphoryl-undecaprenol N-acetylglucosamine transferase: murG.
- UDP-N-acetyl-3-(1-carboxyvinyl)-D-glucosamine => UDP-N-acetylmuramate. UDP-N-acetylmuramate + NADP+ <=> UDP-N-acetyl-3-(1-carboxyvinyl)-D-glucosamine + NADPH + H+ (R03192, EC 1.3.1.98). Catalysed by UDP-N-acetylmuramate dehydrogenase: murB.
- D-Alanine <=> D-Alanyl-D-alanine. ATP + 2 D-Alanine <=> ADP + Orthophosphate + D-Alanyl-D-alanine (R01150, EC 6.3.2.4). Catalysed by D-alanine-D-alanine ligase: ddlA (LA_2058), LA_2699.
- trans,trans-Farnesyl diphosphate => di-trans,poly-cis-Undecaprenyl diphosphate. trans,trans-Farnesyl diphosphate + 8 Isopentenyl diphosphate <=> di-trans,poly-cis-Undecaprenyl diphosphate + 8 Diphosphate (R06447, EC 2.5.1.31). Catalysed by undecaprenyl diphosphate synthase: uppS (LA_3294).
- di-trans,poly-cis-Undecaprenyl diphosphate => di-trans,poly-cis-Undecaprenyl phosphate. di-trans,poly-cis-Undecaprenyl diphosphate + H2O <=> di-trans,poly-cis-Undecaprenyl phosphate + Orthophosphate (R05627, EC 3.6.1.27). Catalysed by undecaprenyl-diphosphatase: bacA (LA_2511).

Other genes on the map
- mrcA (LA_1045): membrane carboxypeptidase/penicillin-binding protein [K05366; EC 2.4.99.28, 3.4.16.4]
- mrcA (LA_1221): membrane carboxypeptidase/penicillin-binding protein [K05366; EC 2.4.99.28, 3.4.16.4]
- pbpC (LA_2187): penicillin binding protein [K05367; EC 2.4.99.28]
- ftsI (LA_2755): transpeptidase/penicillin binding protein [K05515; EC 3.4.16.4]
- ftsI (LA_3698): transpeptidase/penicillin binding protein [K03587; EC 3.4.16.4]
